Arginine and proline metabolism in Cutibacterium acnes HL056PA1
Subsystem of AGORA2 Cutibacterium acnes HL056PA1, a genome-scale metabolic model of Cutibacterium acnes HL056PA1, version 2.01. It holds 26 reactions and 30 genes.

reaction | equation | compartment | EC | gene rule | PMID
1-Pyrroline-4-hydroxy-2-carboxylate aminohydrolase (decyclizing) | 1-Pyrroline-4-hydroxy-2-carboxylate + H2O + H+ ⇌ 2,5-Dioxopentanoate + Ammonium | cytosol | 3.5.4.22 | HMPREF9617_RS02585 or WP_032500438.1 | -
5-deoxyadenosine nuclosidase | 5-Deoxyadenosine + H2O → 5-deoxyribose + Adenine | cytosol | - | - | -
acetylglutamate kinase | N-acetyl-L-glutamate(2-) + ATP → N-acetyl-L-gamma-glutamyl phosphate(3-) + ADP | cytosol | 2.7.2.8 | 765119.3.1909_19_1.peg | -
acetylornithine transaminase | N(2)-acetyl-L-ornithine + 2-Oxoglutarate ⇌ 2-acetamido-5-oxopentanoate + L-glutamate | cytosol | 2.6.1.11 | 765119.3.1908_7.peg | -
glutamate 5-kinase | ATP + L-glutamate → ADP + L-Glutamate 5-phosphate | cytosol | 2.7.2.11 | 765119.3.1000.peg | -
Glutamate-5-semialdehyde dehydrogenase, reversible | L-Glutamate 5-phosphate + H+ + NADPH ⇌ L-Glutamate 5-semialdehyde + NADP+ + phosphate | cytosol | 1.2.1.41 | 765119.3.1001.peg | -
L-Ornithine:2-oxo-acid aminotransferase | 2-Oxocarboxylate + Ornithine ⇌ L-Glutamate 5-semialdehyde + H+ + L-2-Amino acid | cytosol | - | WP_002518122.1 | -
L-ornithine:2-oxoglutarate aminotransferase | 2-Oxoglutarate + Ornithine ⇌ 3,4-Dihydro-2H-Pyrrole-2-carboxylate + L-glutamate + H2O + H+ | cytosol | - | WP_002518122.1 | -
Adenosylmethionine Decarboxylase | S-Adenosyl-L-methionine + H+ → S-Adenosylmethioninamine + CO2 | cytosol | 4.1.1.50 | - | -
allophanate hydrolase | Allophanate + H2O + 3 H+ → 2 CO2 + 2 Ammonium | cytosol | 3.5.1.54 | (WP_002513006.1 or WP_002519980.1) or (HMPREF9617_RS08590 and HMPREF9617_RS08595) | -
L-Arginine:glycine amidinotransferase | 4-Aminobutanoate + L-arginine ⇌ 4-Guanidinobutanoate + Ornithine | cytosol | - | HMPREF9617_RS09335 or WP_002520051.1 | -
ornithine transaminase | 2-Oxoglutarate + Ornithine → L-Glutamate 5-semialdehyde + L-glutamate | cytosol | 2.6.1.13 | WP_002518122.1 | -
Arginine deiminase | L-arginine + H2O → L-citrulline + Ammonium | cytosol | 3.5.3.6 | (WP_002547822.1 or HMPREF9617_RS03895) or (HMPREF9617_RS03895 or WP_002547822.1) | -
Carbamate kinase | ATP + CO2 + Ammonium ⇌ ADP + Carbamoyl phosphate + 2 H+ | cytosol | 2.7.2.2 | HMPREF9617_RS03885 or WP_002515151.1 | -
N-acetylornithine carbamoyltransferase | N(2)-acetyl-L-ornithine + Carbamoyl phosphate → N-Acetyl-L-citrulline + phosphate | cytosol | 2.1.3.9 | HMPREF9617_RS01915 or WP_002517325.1 | -
Creatinine iminohydrolase | creatinine + H2O + H+ ⇌ N-Methylhydantoin + Ammonium | cytosol | - | HMPREF9617_RS02595 | -
L-Erythro-4-Hydroxyglutamate:2-Oxoglutarate Aminotransferase | 2-Oxoglutarate + erythro-4-hydroxy-L-glutamate(1-) → 4-hydroxy-2-oxoglutarate(2-) + L-glutamate | cytosol | 2.6.1.1 | HMPREF9617_RS12280 | -
2-dehydro-3-deoxy-phosphogluconate aldolase | 4-hydroxy-2-oxoglutarate(2-) ⇌ glyoxylate + Pyruvate | cytosol | 4.1.2.14 | (HMPREF9617_RS08985 and HMPREF9617_RS08985) or HMPREF9617_RS08985 | -
gamma-glutamyl-gamma aminobutyric acid dehydrogenase | gamma-glutamyl-gamma-butyraldehyde + H2O + NADP+ ⇌ gamma-glutamyl-gamma aminobutyric acid + 2 H+ + NADPH | cytosol | 1.2.1.- | HMPREF9617_RS08740 or WP_032500468.1 | -
Gamma-glutamyl-gamma aminobutyric acid dehydrogenase, NAD | gamma-glutamyl-gamma-butyraldehyde + H2O + NAD+ ⇌ gamma-glutamyl-gamma aminobutyric acid + 2 H+ + NADH | cytosol | 1.2.1.- | WP_032500468.1 or HMPREF9617_RS08740 | -
methylthioadenosine nucleosidase | 5-Methylthioadenosine + H2O → 5-Methylthio-D-ribose + Adenine | cytosol | 3.2.2.16 | HMPREF9617_RS05390 and (WP_002518978.1 or HMPREF9617_RS05390) | -
L-ProlineNADP+ 5-oxidoreductase | NADP+ + L-proline ⇌ 1-Pyrroline-5-carboxylate + 2 H+ + NADPH | cytosol | 1.5.1.2 | HMPREF9617_RS08745 or WP_002517422.1 | -
L-ProlineNAD+ 5-Oxidoreductase | NAD+ + L-proline → 1-Pyrroline-5-carboxylate + 2 H+ + NADH | cytosol | 1.5.1.2, 1.5.99.8 | HMPREF9617_RS08745 or WP_002517422.1 | -
Proline Dehydrogenase | FAD + L-proline → 1-Pyrroline-5-carboxylate + FADH2 + H+ | cytosol | 1.5.-.-, 1.5.99.8 | HMPREF9617_RS08730 or HMPREF9617_RS03715 | -
Proline dehydrogenase (trans-4-Hydroxy-L-proline) | trans-4-hydroxy-L-proline + FAD ⇌ L-1-Pyrroline-3-hydroxy-5-carboxylate + FADH2 + H+ | cytosol | 1.5.99.8 | HMPREF9617_RS03715 or HMPREF9617_RS08730 | -
Succinylarginine dihydrolase | 2 H2O + 2 H+ + N2-Succinyl-L-arginine → CO2 + 2 Ammonium + N2-Succinyl-L-ornithine | cytosol | 2.6.1.69 | WP_002547822.1 or HMPREF9617_RS03895 | -